Model Exported from COBRA Toolbox (hongzhonglu/yeast_GEM_multi_omics_analysis): Sphingoglycolipid metabolism
Organism: Saccharomyces cerevisiae S288C
10 reactions and 3 genes.

reaction | equation | compartment | EC | gene rule | PMID
r_0747: MIPC synthase | GDP-alpha-D-mannose + inositol-P-ceramide A (C24) → GDP + H+ + mannosylinositol phosphorylceramide A (C24) | cytoplasm | - | (CSG2 [YBR036C] and CSH1 [YBR161W]) or (CSG2 [YBR036C] and SUR1 [YPL057C]) | -
r_0748: MIPC synthase | GDP-alpha-D-mannose + inositol-P-ceramide A (C26) → GDP + H+ + mannosylinositol phosphorylceramide A (C26) | cytoplasm | - | (CSG2 [YBR036C] and CSH1 [YBR161W]) or (CSG2 [YBR036C] and SUR1 [YPL057C]) | -
r_0749: MIPC synthase | GDP-alpha-D-mannose + inositol-P-ceramide B' (C24) → GDP + H+ + mannosylinositol phosphorylceramide B' (C24) | cytoplasm | - | (CSG2 [YBR036C] and CSH1 [YBR161W]) or (CSG2 [YBR036C] and SUR1 [YPL057C]) | -
r_0750: MIPC synthase | GDP-alpha-D-mannose + inositol-P-ceramide B' (C26) → GDP + H+ + mannosylinositol phosphorylceramide B' (C26) | cytoplasm | - | (CSG2 [YBR036C] and CSH1 [YBR161W]) or (CSG2 [YBR036C] and SUR1 [YPL057C]) | -
r_0751: MIPC synthase | GDP-alpha-D-mannose + inositol-P-ceramide B (C24) → GDP + H+ + mannosylinositol phosphorylceramide B (C24) | cytoplasm | - | (CSG2 [YBR036C] and CSH1 [YBR161W]) or (CSG2 [YBR036C] and SUR1 [YPL057C]) | -
r_0752: MIPC synthase | GDP-alpha-D-mannose + inositol-P-ceramide B (C26) → GDP + H+ + mannosylinositol phosphorylceramide B (C26) | cytoplasm | - | (CSG2 [YBR036C] and CSH1 [YBR161W]) or (CSG2 [YBR036C] and SUR1 [YPL057C]) | -
r_0753: MIPC synthase | GDP-alpha-D-mannose + inositol-P-ceramide C (C24) → GDP + H+ + mannosylinositol phosphorylceramide C (C24) | cytoplasm | - | (CSG2 [YBR036C] and CSH1 [YBR161W]) or (CSG2 [YBR036C] and SUR1 [YPL057C]) | -
r_0754: MIPC synthase | GDP-alpha-D-mannose + inositol-P-ceramide C (C26) → GDP + H+ + mannosylinositol phosphorylceramide C (C26) | cytoplasm | - | (CSG2 [YBR036C] and CSH1 [YBR161W]) or (CSG2 [YBR036C] and SUR1 [YPL057C]) | -
r_0755: MIPC synthase | GDP-alpha-D-mannose + inositol-P-ceramide D (C24) → GDP + H+ + mannosylinositol phosphorylceramide D (C24) | cytoplasm | - | (CSG2 [YBR036C] and CSH1 [YBR161W]) or (CSG2 [YBR036C] and SUR1 [YPL057C]) | -
r_0756: MIPC synthase | GDP-alpha-D-mannose + inositol-P-ceramide D (C26) → GDP + H+ + mannosylinositol phosphorylceramide D (C26) | cytoplasm | - | (CSG2 [YBR036C] and CSH1 [YBR161W]) or (CSG2 [YBR036C] and SUR1 [YPL057C]) | -

Genes: CSG2, CSH1, SUR1